One subsystem of Model Exported from COBRA Toolbox (jensenlab/BacterAI), a genome-scale metabolic model of an organism or community that the file does not name: 8 reactions and 10 genes.
The model file names no subsystems; reactions are grouped by the subsystem or pathway that their identifiers have in BiGG, VMH, KEGG or MetaCyc, so a group may be only a fragment of its pathway.

1. 1-(5-Phospho-D-ribosyl)-ATP:pyrophosphate phosphoribosyl-transferase, EC 2.4.2.17
   ATP + PRPP => PPi + H+ + Phosphoribosyl-ATP  (cytosol)
   Genes: DK181_RS06240 and DK181_RS06245

2. Phosphoribosyl-ATP pyrophosphohydrolase, EC 3.6.1.31
   H2O + Phosphoribosyl-ATP => PPi + 2 H+ + Phosphoribosyl-AMP  (cytosol)
   Genes: DK181_RS06195

3. 1-(5-phospho-D-ribosyl)-AMP 1,6-hydrolase, EC 3.5.4.19
   H2O + Phosphoribosyl-AMP => phosphoribosylformiminoaicar-phosphate  (cytosol)
   Genes: DK181_RS06200

4. N-(5'-Phospho-D-ribosylformimino)-5-amino-1-, EC 5.3.1.16
   H+ + phosphoribosylformiminoaicar-phosphate => phosphoribulosylformimino-AICAR-phosphate  (cytosol)
   Genes: DK181_RS06210

5. Imidazole-glycerol-3-phosphate synthase, EC 4.3.2.10
   L-Glutamine + phosphoribulosylformimino-AICAR-phosphate => L-Glutamate + 2 H+ + D-erythro-imidazol-glycerol-phosphate + 5-Aminoimidazole-4-carboxamide ribotide  (cytosol)
   Genes: DK181_RS06205 and DK181_RS06215

6. 5-Amino-2-oxopentanoate:2-oxoglutarate aminotransferase, EC 2.6.1.9
   L-Glutamate + imidazole acetol-phosphate <=> 2-Oxoglutarate + L-histidinol-phosphate  (cytosol)
   Genes: DK181_RS06250

7. L-Histidinol-phosphate phosphohydrolase, EC 3.1.3.15
   H2O + L-histidinol-phosphate => Phosphate + L-Histidinol  (cytosol)
   Genes: DK181_RS07260

8. D-erythro-1-(Imidazol-4-yl)glycerol 3-phosphate hydro-lyase, EC 4.2.1.19
   D-erythro-imidazol-glycerol-phosphate => H2O + imidazole acetol-phosphate  (cytosol)
   Genes: DK181_RS06220

Genes: DK181_RS06240, DK181_RS06245, DK181_RS07260, DK181_RS06250, DK181_RS06220, DK181_RS06195, DK181_RS06200, DK181_RS06205, DK181_RS06215, DK181_RS06210

Subsystem: Histidine metabolism